# Biosynthesis of cofactors - Shewanella alkalitolerans (part 2 of 2)
KEGG pathway shns01240
Organism: Shewanella alkalitolerans (Prokaryotes > Bacteria > other Gammaproteobacteria > Shewanella)
Genes are placed on KEGG's reference pathway by orthology. The organism may not use every step.

Pyridoxal phosphate biosynthesis, erythrose-4P => pyridoxal-P (module M00124, complete in this genome):
6. 3-Amino-2-oxopropyl phosphate => Pyridoxine phosphate. 3-Amino-2-oxopropyl phosphate + 1-Deoxy-D-xylulose 5-phosphate <=> Pyridoxine phosphate + Orthophosphate + 2 H2O (R05838, EC 2.6.99.2). Catalysed by pyridoxine 5-phosphate synthase: pdxJ (K0J45_05280).
7. Pyridoxine phosphate => Pyridoxal phosphate. Pyridoxine phosphate + Oxygen <=> Hydrogen peroxide + Pyridoxal phosphate (R00278, EC 1.4.3.5). Catalysed by pyridoxamine 5'-phosphate oxidase: pdxH (K0J45_08240).

Pyrimidine ribonucleotide biosynthesis, UMP => UDP/UTP,CDP/CTP (module M00052, complete in this genome):
1. UMP <=> UDP. ATP + UMP <=> ADP + UDP (R00158, EC 2.7.4.22). Catalysed by uridylate kinase: pyrH (K0J45_13535).
2. UDP <=> UTP. ATP + UDP <=> ADP + UTP (R00156, EC 2.7.4.6). Catalysed by nucleoside-diphosphate kinase: ndk (K0J45_11785).
3. UTP => CTP. ATP + UTP + Ammonia <=> ADP + Orthophosphate + CTP (R00571, EC 6.3.4.2). Catalysed by CTP synthase: K0J45_06015. Alternatively: ATP + UTP + L-Glutamine + H2O <=> ADP + Orthophosphate + CTP + L-Glutamate (R00573, EC 6.3.4.2). Catalysed by CTP synthase: K0J45_06015.
4. CTP <=> CDP. ATP + CDP <=> ADP + CTP (R00570, EC 2.7.4.6). Catalysed by nucleoside-diphosphate kinase: ndk.

NAD biosynthesis, aspartate => quinolinate => NAD (module M00115, complete in this genome):
1. L-Aspartate => Iminoaspartate. L-Aspartate + Oxygen <=> Iminoaspartate + Hydrogen peroxide (R00481, EC 1.4.3.16). Catalysed by L-aspartate oxidase: nadB (K0J45_05230).
2. Iminoaspartate => Quinolinate. Quinolinate + 2 H2O + Orthophosphate <=> Iminoaspartate + Glycerone phosphate (R04292, EC 2.5.1.72). Catalysed by quinolinate synthase: nadA (K0J45_09850).
3. Quinolinate => Nicotinate D-ribonucleotide. Nicotinate D-ribonucleotide + Diphosphate + CO2 <=> Quinolinate + 5-Phospho-alpha-D-ribose 1-diphosphate (R03348, EC 2.4.2.19). Catalysed by nicotinate-nucleotide pyrophosphorylase (carboxylating): nadC (K0J45_17585).
4. Nicotinate D-ribonucleotide => Deamino-NAD+. ATP + Nicotinate D-ribonucleotide <=> Diphosphate + Deamino-NAD+ (R03005, EC 2.7.7.18). Catalysed by nicotinate-nucleotide adenylyltransferase: nadD (K0J45_15075).
5. Deamino-NAD+ => NAD+. ATP + Deamino-NAD+ + Ammonia <=> AMP + Diphosphate + NAD+ (R00189, EC 6.3.1.5). Catalysed by NAD+ synthase: nadE (K0J45_07395).

Coenzyme A biosynthesis, pantothenate => CoA (module M00120, complete in this genome):
1. Pantothenate => D-4'-Phosphopantothenate. ATP + Pantothenate <=> ADP + D-4'-Phosphopantothenate (R03018, EC 2.7.1.33). Catalysed by type I pantothenate kinase: coaA (K0J45_00740).
2. D-4'-Phosphopantothenate => (R)-4'-Phosphopantothenoyl-L-cysteine. CTP + D-4'-Phosphopantothenate + L-Cysteine <=> CMP + Diphosphate + (R)-4'-Phosphopantothenoyl-L-cysteine (R04231, EC 6.3.2.5). Catalysed by phosphopantothenoylcysteine decarboxylase / phosphopantothenate---cysteine ligase: coaBC (K0J45_17870).
3. (R)-4'-Phosphopantothenoyl-L-cysteine => Pantetheine 4'-phosphate. (R)-4'-Phosphopantothenoyl-L-cysteine <=> Pantetheine 4'-phosphate + CO2 (R03269, EC 4.1.1.36). Catalysed by phosphopantothenoylcysteine decarboxylase / phosphopantothenate---cysteine ligase: coaBC.
4. Pantetheine 4'-phosphate => Dephospho-CoA. ATP + Pantetheine 4'-phosphate <=> Diphosphate + Dephospho-CoA (R03035, EC 2.7.7.3). Catalysed by pantetheine-phosphate adenylyltransferase: coaD (K0J45_18925).
5. Dephospho-CoA => CoA. ATP + Dephospho-CoA <=> ADP + CoA (R00130, EC 2.7.1.24). Catalysed by dephospho-CoA kinase: coaE (K0J45_17615).

Biotin biosynthesis, pimeloyl-ACP/CoA => biotin (module M00123, complete in this genome):
1. Pimeloyl-[acyl-carrier protein] => 8-Amino-7-oxononanoate. Pimeloyl-[acyl-carrier protein] + L-Alanine <=> 8-Amino-7-oxononanoate + Acyl-carrier protein + CO2 (R10124, EC 2.3.1.47). Catalysed by 8-amino-7-oxononanoate synthase: K0J45_08710.
2. New starting compound: Pimeloyl-CoA => 8-Amino-7-oxononanoate. Pimeloyl-CoA + L-Alanine <=> 8-Amino-7-oxononanoate + CoA + CO2 (R03210, EC 2.3.1.47). Catalysed by 8-amino-7-oxononanoate synthase: K0J45_08710.
3. 8-Amino-7-oxononanoate => 7,8-Diaminononanoate. S-Adenosyl-L-methionine + 8-Amino-7-oxononanoate <=> S-Adenosyl-4-methylthio-2-oxobutanoate + 7,8-Diaminononanoate (R03231, EC 2.6.1.62). Catalysed by adenosylmethionine---8-amino-7-oxononanoate aminotransferase: bioA (K0J45_08700).
4. 7,8-Diaminononanoate => Dethiobiotin. ATP + 7,8-Diaminononanoate + CO2 <=> ADP + Orthophosphate + Dethiobiotin (R03182, EC 6.3.3.3). Catalysed by dethiobiotin synthetase: bioD (K0J45_08720).
5. Dethiobiotin => Biotin. Dethiobiotin + Sulfur donor + 2 S-Adenosyl-L-methionine + 2 e- + 2 H+ <=> Biotin + 2 L-Methionine + 2 5'-Deoxyadenosine (R01078, EC 2.8.1.6). Catalysed by biotin synthase: bioB (K0J45_08705).

Molybdenum cofactor biosynthesis, GTP => molybdenum cofactor (module M00880, complete in this genome):
1. GTP => (8S)-3',8-Cyclo-7,8-dihydroguanosine 5'-triphosphate. GTP + S-Adenosyl-L-methionine + Reduced acceptor <=> (8S)-3',8-Cyclo-7,8-dihydroguanosine 5'-triphosphate + 5'-Deoxyadenosine + L-Methionine + Acceptor (R09394, EC 4.1.99.22). Catalysed by GTP 3',8-cyclase: moaA (K0J45_00435), moaA (K0J45_18905).
2. (8S)-3',8-Cyclo-7,8-dihydroguanosine 5'-triphosphate => Precursor Z. (8S)-3',8-Cyclo-7,8-dihydroguanosine 5'-triphosphate + H2O <=> Precursor Z + Diphosphate (R11372, EC 4.6.1.17). Catalysed by cyclic pyranopterin monophosphate synthase: moaC (K0J45_00445).
3. Precursor Z => Molybdopterin. Precursor Z + 2 Thiocarboxy-[sulfur-carrier protein] <=> Molybdopterin + 2 Sulfur-carrier protein (R09395, EC 2.8.1.12). Catalysed by molybdopterin synthase catalytic subunit: moaE (K0J45_00455).
4. Molybdopterin => Adenylated molybdopterin. ATP + Molybdopterin <=> Diphosphate + Adenylated molybdopterin (R09726, EC 2.7.7.75). Catalysed by molybdopterin adenylyltransferase: moaB (K0J45_00440); molybdopterin adenylyltransferase: mog (K0J45_19400).
5. Adenylated molybdopterin => Molybdoenzyme molybdenum cofactor. Adenylated molybdopterin + Molybdate <=> Molybdoenzyme molybdenum cofactor + AMP + H2O (R09735, EC 2.10.1.1). Catalysed by molybdopterin molybdotransferase: moeA (K0J45_00225), K0J45_18900.

Adenine ribonucleotide biosynthesis, IMP => ADP,ATP (module M00049, complete in this genome):
1. IMP => N6-(1,2-Dicarboxyethyl)-AMP. GTP + IMP + L-Aspartate <=> GDP + Orthophosphate + N6-(1,2-Dicarboxyethyl)-AMP (R01135, EC 6.3.4.4). Catalysed by adenylosuccinate synthase: K0J45_16850.
2. N6-(1,2-Dicarboxyethyl)-AMP => AMP. N6-(1,2-Dicarboxyethyl)-AMP <=> Fumarate + AMP (R01083, EC 4.3.2.2). Catalysed by adenylosuccinate lyase: purB (K0J45_07915).
3. AMP => ADP. ATP + AMP <=> 2 ADP (R00127, EC 2.7.4.3). Catalysed by adenylate kinase: adk (K0J45_11405).
4. ADP => ATP. ATP + NDP <=> ADP + Nucleoside triphosphate (R00331, EC 2.7.4.6). Catalysed by nucleoside-diphosphate kinase: ndk.

C1-unit interconversion, prokaryotes (module M00140, complete in this genome):
1. Tetrahydrofolate => 5,10-Methylenetetrahydrofolate. 5,10-Methylenetetrahydrofolate + Glycine + H2O <=> Tetrahydrofolate + L-Serine (R00945, EC 2.1.2.1). Catalysed by glycine hydroxymethyltransferase: K0J45_05920.
2. 5,10-Methylenetetrahydrofolate <=> 5,10-Methenyltetrahydrofolate. 5,10-Methylenetetrahydrofolate + NADP+ <=> 5,10-Methenyltetrahydrofolate + NADPH (R01220, EC 1.5.1.5). Catalysed by methylenetetrahydrofolate dehydrogenase (NADP+) / methenyltetrahydrofolate cyclohydrolase: folD (K0J45_12920).
3. 5,10-Methenyltetrahydrofolate <=> 10-Formyltetrahydrofolate. 5,10-Methenyltetrahydrofolate + H2O <=> 10-Formyltetrahydrofolate + H+ (R01655, EC 3.5.4.9). Catalysed by methylenetetrahydrofolate dehydrogenase (NADP+) / methenyltetrahydrofolate cyclohydrolase: folD.
4. 10-Formyltetrahydrofolate => Tetrahydrofolate. Tetrahydrofolate + Formate + ATP <=> ADP + Orthophosphate + 10-Formyltetrahydrofolate (R00943, EC 6.3.4.3). Catalysed by formate--tetrahydrofolate ligase: K0J45_02270.

Lipoic acid biosynthesis, plants and bacteria, octanoyl-ACP => dihydrolipoyl-E2/H (module M00881, complete in this genome):
1. Octanoyl-[acp] => [Lipoyl-carrier protein E2]-N6-octanoyl-L-lysine. Octanoyl-[acp] + Lipoyl-carrier protein E2 <=> [Lipoyl-carrier protein E2]-N6-octanoyl-L-lysine + Acyl-carrier protein (R12427, EC 2.3.1.181). Catalysed by lipoyl(octanoyl) transferase: lipB (K0J45_15120).
2. [Lipoyl-carrier protein E2]-N6-octanoyl-L-lysine => Enzyme N6-(dihydrolipoyl)lysine. [Lipoyl-carrier protein E2]-N6-octanoyl-L-lysine + [Fe-S] cluster scaffold protein carrying a [4Fe-4S]2+ cluster + 2 S-Adenosyl-L-methionine + 2 Reduced [2Fe-2S] ferredoxin + 8 H+ <=> Enzyme N6-(dihydrolipoyl)lysine + [Fe-S] cluster scaffold protein + 2 Hydrogen sulfide + 4 Fe2+ + 2 L-Methionine + 2 5'-Deoxyadenosine + 2 Oxidized [2Fe-2S] ferredoxin (R12423, EC 2.8.1.8). Catalysed by lipoyl synthase: lipA (K0J45_15125).
3. From the substrate of step 1: Octanoyl-[acp] => [Glycine cleavage system H]-N6-octanoyl-L-lysine. Octanoyl-[acp] + Glycine cleavage system H <=> [Glycine cleavage system H]-N6-octanoyl-L-lysine + Acyl-carrier protein (R12428, EC 2.3.1.181). Catalysed by lipoyl(octanoyl) transferase: lipB.
4. [Glycine cleavage system H]-N6-octanoyl-L-lysine => Dihydrolipoylprotein. [Glycine cleavage system H]-N6-octanoyl-L-lysine + [Fe-S] cluster scaffold protein carrying a [4Fe-4S]2+ cluster + 2 S-Adenosyl-L-methionine + 2 Reduced [2Fe-2S] ferredoxin + 8 H+ <=> Dihydrolipoylprotein + [Fe-S] cluster scaffold protein + 2 Hydrogen sulfide + 4 Fe2+ + 2 L-Methionine + 2 5'-Deoxyadenosine + 2 Oxidized [2Fe-2S] ferredoxin (R12424, EC 2.8.1.8). Catalysed by lipoyl synthase: lipA.

Glutathione biosynthesis, glutamate => glutathione (module M00118, complete in this genome):
1. L-Glutamate => gamma-L-Glutamyl-L-cysteine. ATP + L-Glutamate + L-Cysteine <=> ADP + Orthophosphate + gamma-L-Glutamyl-L-cysteine (R00894, EC 6.3.2.2). Catalysed by glutamate---cysteine ligase: gshA (K0J45_06160).
2. gamma-L-Glutamyl-L-cysteine => Glutathione. ATP + gamma-L-Glutamyl-L-cysteine + Glycine <=> ADP + Orthophosphate + Glutathione (R00497, EC 6.3.2.3). Catalysed by glutathione synthase: gshB (K0J45_14875), gshB (K0J45_16550).

Pimeloyl-ACP biosynthesis, BioC-BioH pathway, malonyl-ACP => pimeloyl-ACP (module M00572, partly present):
1. Malonyl-[acyl-carrier protein] => Malonyl-[acp] methyl ester. S-Adenosyl-L-methionine + Malonyl-[acyl-carrier protein] <=> S-Adenosyl-L-homocysteine + Malonyl-[acp] methyl ester (R09543, EC 2.1.1.197). Catalysed by malonyl-CoA O-methyltransferase: K0J45_08715.
2. Malonyl-[acp] methyl ester => 3-Ketoglutaryl-[acp] methyl ester. Malonyl-[acp] methyl ester + Malonyl-[acyl-carrier protein] <=> 3-Ketoglutaryl-[acp] methyl ester + CO2 + Acyl-carrier protein (R10115, EC 2.3.1.179, 2.3.1.41). Catalysed by 3-oxoacyl-[acyl-carrier-protein] synthase I: fabB (K0J45_12405), K0J45_18075; 3-oxoacyl-[acyl-carrier-protein] synthase II: fabF (K0J45_08150), K0J45_18090.
3. 3-Ketoglutaryl-[acp] methyl ester => 3-Hydroxyglutaryl-[acp] methyl ester. 3-Ketoglutaryl-[acp] methyl ester + NADPH + H+ <=> 3-Hydroxyglutaryl-[acp] methyl ester + NADP+ (R10116, EC 1.1.1.100). Catalysed by 3-oxoacyl-[acyl-carrier protein] reductase: fabG (K0J45_08140), K0J45_08495, K0J45_18085.
4. 3-Hydroxyglutaryl-[acp] methyl ester => Enoylglutaryl-[acp] methyl ester. 3-Hydroxyglutaryl-[acp] methyl ester <=> Enoylglutaryl-[acp] methyl ester + H2O (R10117, EC 4.2.1.59). Catalysed by 3-hydroxyacyl-[acyl-carrier-protein] dehydratase: fabZ (K0J45_13490).
5. Enoylglutaryl-[acp] methyl ester => Glutaryl-[acp] methyl ester. Reaction R10118. No gene is listed for this step.
6. Glutaryl-[acp] methyl ester => 3-Ketopimeloyl-[acp] methyl ester. Glutaryl-[acp] methyl ester + Malonyl-[acyl-carrier protein] <=> 3-Ketopimeloyl-[acp] methyl ester + CO2 + Acyl-carrier protein (R10119, EC 2.3.1.179, 2.3.1.41). Catalysed by 3-oxoacyl-[acyl-carrier-protein] synthase I: fabB, K0J45_18075; 3-oxoacyl-[acyl-carrier-protein] synthase II: fabF, K0J45_18090.
7. 3-Ketopimeloyl-[acp] methyl ester => 3-Hydroxypimeloyl-[acp] methyl ester. 3-Ketopimeloyl-[acp] methyl ester + NADPH + H+ <=> 3-Hydroxypimeloyl-[acp] methyl ester + NADP+ (R10120, EC 1.1.1.100). Catalysed by 3-oxoacyl-[acyl-carrier protein] reductase: fabG, K0J45_08495, K0J45_18085.
8. 3-Hydroxypimeloyl-[acp] methyl ester => Enoylpimeloyl-[acp] methyl ester. 3-Hydroxypimeloyl-[acp] methyl ester <=> Enoylpimeloyl-[acp] methyl ester + H2O (R10121, EC 4.2.1.59). Catalysed by 3-hydroxyacyl-[acyl-carrier-protein] dehydratase: fabZ.
9. Enoylpimeloyl-[acp] methyl ester => Pimeloyl-[acyl-carrier protein] methyl ester. Reaction R10122. No gene is listed for this step.
10. Pimeloyl-[acyl-carrier protein] methyl ester => Pimeloyl-[acyl-carrier protein]. Pimeloyl-[acyl-carrier protein] methyl ester + H2O <=> Pimeloyl-[acyl-carrier protein] + Methanol (R09725, EC 3.1.1.85). Catalysed by pimeloyl-[acyl-carrier protein] methyl ester esterase: bioH (K0J45_18625).

Siroheme biosynthesis, glutamyl-tRNA => siroheme (module M00846, partly present):
1. L-Glutamyl-tRNA(Glu) => (S)-4-Amino-5-oxopentanoate. Reaction R04109 (hemA), as in step 2 of module M00121.
2. (S)-4-Amino-5-oxopentanoate => 5-Aminolevulinate. Reaction R02272 (hemL), as in step 3 of module M00121.
3. 5-Aminolevulinate => Porphobilinogen. Reaction R00036 (hemB), as in step 4 of module M00121.
4. Porphobilinogen => Hydroxymethylbilane. Reaction R00084 (hemC), as in step 5 of module M00121.
5. Hydroxymethylbilane => Uroporphyrinogen III. Reaction R03165 (K0J45_01640), as in step 6 of module M00121.
6. Uroporphyrinogen III => Precorrin 2. 2 S-Adenosyl-L-methionine + Uroporphyrinogen III <=> 2 S-Adenosyl-L-homocysteine + Precorrin 2 (R03194, EC 2.1.1.107). Catalysed by uroporphyrin-III C-methyltransferase: cobA (K0J45_03430); uroporphyrin-III C-methyltransferase: K0J45_01635.
7. Precorrin 2 => Sirohydrochlorin. Precorrin 2 + NAD+ <=> Sirohydrochlorin + NADH + H+ (R03947, EC 1.3.1.76). Catalysed by precorrin-2 dehydrogenase: K0J45_11895.
8. Sirohydrochlorin => Siroheme. Reaction R02864. No gene is listed for this step.

De novo pyrimidine biosynthesis, glutamine (+ PRPP) => UMP (module M00051, partly present):
1. L-Glutamine => Carbamoyl phosphate. 2 ATP + L-Glutamine + HCO3- + H2O <=> 2 ADP + Orthophosphate + L-Glutamate + Carbamoyl phosphate (R00575, EC 6.3.5.5). Catalysed by carbamoyl-phosphate synthase large subunit: carB (K0J45_14575); carbamoyl-phosphate synthase small subunit: carA (K0J45_14580).
2. Carbamoyl phosphate => N-Carbamoyl-L-aspartate. Carbamoyl phosphate + L-Aspartate <=> Orthophosphate + N-Carbamoyl-L-aspartate (R01397, EC 2.1.3.2). Catalysed by aspartate carbamoyltransferase catalytic subunit: K0J45_05065.
3. N-Carbamoyl-L-aspartate => (S)-Dihydroorotate. (S)-Dihydroorotate + H2O <=> N-Carbamoyl-L-aspartate (R01993, EC 3.5.2.3). Catalysed by dihydroorotase: pyrC (K0J45_03720).
4. (S)-Dihydroorotate => Orotate. (S)-Dihydroorotate + Quinone <=> Orotate + Hydroquinone (R01868, EC 1.3.5.2). Catalysed by dihydroorotate dehydrogenase: pyrD (K0J45_09135).
5. Orotate + 5-Phospho-alpha-D-ribose 1-diphosphate => Orotidine 5'-phosphate. Orotidine 5'-phosphate + Diphosphate <=> Orotate + 5-Phospho-alpha-D-ribose 1-diphosphate (R01870, EC 2.4.2.10). Catalysed by orotate phosphoribosyltransferase: pyrE (K0J45_17895).
6. Orotidine 5'-phosphate => UMP. Orotidine 5'-phosphate <=> UMP + CO2 (R00965, EC 4.1.1.23). Catalysed by orotidine-5'-phosphate decarboxylase: pyrF (K0J45_10005).

Pantothenate biosynthesis, valine/L-aspartate => pantothenate (module M00119, partly present):
1. L-Valine <=> 3-Methyl-2-oxobutanoic acid. L-Valine + 2-Oxoglutarate <=> 3-Methyl-2-oxobutanoic acid + L-Glutamate (R01214, EC 2.6.1.42). Catalysed by branched-chain amino acid aminotransferase: K0J45_01425, K0J45_01490.
2. 3-Methyl-2-oxobutanoic acid => 2-Dehydropantoate. 5,10-Methylenetetrahydrofolate + 3-Methyl-2-oxobutanoic acid + H2O <=> Tetrahydrofolate + 2-Dehydropantoate (R01226, EC 2.1.2.11). Catalysed by 3-methyl-2-oxobutanoate hydroxymethyltransferase: panB (K0J45_16095).
3. 2-Dehydropantoate => (R)-Pantoate. (R)-Pantoate + NADP+ <=> 2-Dehydropantoate + NADPH + H+ (R02472, EC 1.1.1.169). Catalysed by 2-dehydropantoate 2-reductase: K0J45_14850.
4. New starting compound: L-Aspartate => beta-Alanine. Reaction R00489. No gene is listed for this step.
5. (R)-Pantoate + beta-Alanine => Pantothenate. ATP + (R)-Pantoate + beta-Alanine <=> AMP + Diphosphate + Pantothenate (R02473, EC 6.3.2.1). Catalysed by pantoate--beta-alanine ligase: panC (K0J45_16100).

Further reactions:
  Coproporphyrin III => Fe-coproporphyrin III. Fe-coproporphyrin III + 2 H+ <=> Coproporphyrin III + Fe2+ (R11329, EC 4.99.1.9). Catalysed by protoporphyrin/coproporphyrin ferrochelatase: hemH.
  3-Hydroxy-L-kynurenine => 3-Hydroxyanthranilate. 3-Hydroxy-L-kynurenine + H2O <=> 3-Hydroxyanthranilate + L-Alanine (R02668, EC 3.7.1.3). Catalysed by kynureninase: K0J45_18250.
  D-Glucose 1-phosphate => UDP-glucose. UTP + D-Glucose 1-phosphate <=> Diphosphate + UDP-glucose (R00289, EC 2.7.7.9). Catalysed by UTP--glucose-1-phosphate uridylyltransferase: galU (K0J45_07005), galU (K0J45_07155).
  UDP-glucose => UDP-glucuronate. UDP-glucose + H2O + 2 NAD+ <=> UDP-glucuronate + 2 NADH + 2 H+ (R00286, EC 1.1.1.22). Catalysed by UDPglucose 6-dehydrogenase: K0J45_06995.
  Thiamin monophosphate => Thiamine. Thiamin monophosphate + H2O <=> Thiamine + Orthophosphate (R02135, EC 3.1.3.1). Catalysed by alkaline phosphatase: K0J45_05800, K0J45_05805, K0J45_16555.
  8-Amino-7-(carboxyamino)nonanoate => Dethiobiotin. 8-Amino-7-(carboxyamino)nonanoate + ATP <=> Dethiobiotin + ADP + Orthophosphate (R12934, EC 6.3.3.3). Catalysed by dethiobiotin synthetase: bioD.
  Chorismate => 4-Amino-4-deoxychorismate. Chorismate + L-Glutamine <=> 4-Amino-4-deoxychorismate + L-Glutamate (R01716, EC 2.6.1.85). Catalysed by para-aminobenzoate synthetase component II: K0J45_02945; para-aminobenzoate synthetase component I: pabB (K0J45_09720).
  4-Amino-4-deoxychorismate => 4-Aminobenzoate. 4-Amino-4-deoxychorismate <=> 4-Aminobenzoate + Pyruvate (R05553, EC 4.1.3.38). Catalysed by 4-amino-4-deoxychorismate lyase: pabC (K0J45_08010).
  Heme => Heme O. Heme + H2O + trans,trans-Farnesyl diphosphate <=> Heme O + Diphosphate (R07411, EC 2.5.1.141). Catalysed by heme o synthase: cyoE (K0J45_00585), cyoE (K0J45_01910).
  Heme O => Heme A. Heme O + H2O + 2 Acceptor <=> Heme A + 2 Reduced acceptor (R07412, EC 1.17.99.9). Catalysed by heme a synthase: K0J45_00590.
  GTP => 7,8-Dihydroneopterin 3'-triphosphate. GTP + H2O <=> 7,8-Dihydroneopterin 3'-triphosphate + Formate (R00424, EC 3.5.4.16). Catalysed by GTP cyclohydrolase IA: folE.
  4-Methyl-5-(2-phosphooxyethyl)thiazole + 4-Amino-5-hydroxymethyl-2-methylpyrimidine diphosphate => Thiamin monophosphate. 4-Amino-5-hydroxymethyl-2-methylpyrimidine diphosphate + 4-Methyl-5-(2-phosphooxyethyl)thiazole <=> Diphosphate + Thiamin monophosphate (R03223, EC 2.5.1.3). Catalysed by hydroxymethylpyrimidine kinase / phosphomethylpyrimidine kinase / thiamine-phosphate diphosphorylase: K0J45_10725.
  NAD+ => NADP+. ATP + NAD+ <=> ADP + NADP+ (R00104, EC 2.7.1.23). Catalysed by NAD+ kinase: nadK (K0J45_14240).
  Dihydrofolate <=> Folate. Dihydrofolate + NAD+ <=> Folate + NADH + H+ (R02235, EC 1.5.1.3). Catalysed by dihydrofolate reductase: folA.
  Folate => Tetrahydrofolate. Tetrahydrofolate + 2 NAD+ <=> Folate + 2 NADH + 2 H+ (R00937, EC 1.5.1.3). Catalysed by dihydrofolate reductase: folA.
  Tetrahydrofolate <=> THF-L-glutamate. ATP + Tetrahydrofolate + L-Glutamate <=> ADP + Orthophosphate + THF-L-glutamate (R00942, EC 6.3.2.17). Catalysed by dihydrofolate synthase / folylpolyglutamate synthase: folC.
  Folate => Tetrahydrofolate. Tetrahydrofolate + 2 NADP+ <=> Folate + 2 NADPH + 2 H+ (R00940, EC 1.5.1.3). Catalysed by dihydrofolate reductase: folA.
  Dihydrofolate <=> Folate. Dihydrofolate + NADP+ <=> Folate + NADPH + H+ (R02236, EC 1.5.1.3). Catalysed by dihydrofolate reductase: folA.
  4-Amino-5-hydroxymethyl-2-methylpyrimidine => 4-Amino-2-methyl-5-(phosphooxymethyl)pyrimidine. ATP + 4-Amino-5-hydroxymethyl-2-methylpyrimidine <=> ADP + 4-Amino-2-methyl-5-(phosphooxymethyl)pyrimidine (R03471, EC 2.7.1.49). Catalysed by hydroxymethylpyrimidine kinase / phosphomethylpyrimidine kinase / thiamine-phosphate diphosphorylase: K0J45_10725.
  Enzyme N6-(dihydrolipoyl)lysine <=> Enzyme N6-(lipoyl)lysine. Enzyme N6-(dihydrolipoyl)lysine + NAD+ <=> Enzyme N6-(lipoyl)lysine + NADH + H+ (R07618, EC 1.8.1.4). Catalysed by dihydrolipoyl dehydrogenase: lpdA (K0J45_17555).
  L-Methionine => S-Adenosyl-L-methionine. Orthophosphate + Diphosphate + S-Adenosyl-L-methionine <=> ATP + L-Methionine + H2O (R00177, EC 2.5.1.6). Catalysed by S-adenosylmethionine synthetase: metK (K0J45_03835), K0J45_17125.
  Cob(I)alamin => Cobamide coenzyme. ATP + Cob(I)alamin <=> Triphosphate + Cobamide coenzyme (R01492, EC 2.5.1.17). Catalysed by cob(I)alamin adenosyltransferase: cobO.
  Biopterin => Tetrahydrobiopterin. Tetrahydrobiopterin + 2 NADP+ <=> Biopterin + 2 NADPH + 2 H+ (R01812, EC 1.5.1.33). Catalysed by pteridine reductase: K0J45_10370.
  3-(4-Hydroxyphenyl)pyruvate => Homogentisate. 3-(4-Hydroxyphenyl)pyruvate + Oxygen <=> Homogentisate + CO2 (R02521, EC 1.13.11.27). Catalysed by 4-hydroxyphenylpyruvate dioxygenase: hppD (K0J45_11035).
  L-Cysteine => [Enzyme]-S-sulfanylcysteine. [Enzyme]-cysteine + L-Cysteine <=> [Enzyme]-S-sulfanylcysteine + L-Alanine (R07460, EC 2.8.1.7). Catalysed by cysteine desulfurase: K0J45_11820, K0J45_17175.
  Biopterin => 7,8-Dihydrobiopterin. 7,8-Dihydrobiopterin + NADP+ <=> Biopterin + NADPH + H+ (R12644, EC 1.5.1.33). Catalysed by pteridine reductase: K0J45_10370.
  7,8-Dihydrobiopterin => Tetrahydrobiopterin. Tetrahydrobiopterin + NADP+ <=> 7,8-Dihydrobiopterin + NADPH + H+ (R11765, EC 1.5.1.3, 1.5.1.33). Catalysed by dihydrofolate reductase: folA; pteridine reductase: K0J45_10370.
  THF-polyglutamate <=> THF-polyglutamate. ATP + THF-polyglutamate(n) + L-Glutamate <=> ADP + Orthophosphate + THF-polyglutamate(n+1) (R04241, EC 6.3.2.17). Catalysed by dihydrofolate synthase / folylpolyglutamate synthase: folC.

Other genes on the map:
  K0J45_14305: SCP2 sterol-binding domain-containing protein [K24843]

Modules complete in this genome:
  Riboflavin biosynthesis, plants and bacteria, GTP => riboflavin/FMN/FAD (M00125)
  Tetrahydrofolate biosynthesis, GTP => THF (M00126)
  Thiamine biosynthesis, prokaryotes, AIR (+ DXP/tyrosine) => TMP/TPP (M00127)
  Adenine ribonucleotide biosynthesis, IMP => ADP,ATP (M00049)
  Pyrimidine ribonucleotide biosynthesis, UMP => UDP/UTP,CDP/CTP (M00052)
  C1-unit interconversion, prokaryotes (M00140)
  NAD biosynthesis, aspartate => quinolinate => NAD (M00115)
  Menaquinone biosynthesis, chorismate (+ polyprenyl-PP) => menaquinol (M00116)
  Ubiquinone biosynthesis, prokaryotes, chorismate (+ polyprenyl-PP) => ubiquinol (M00117)
  Glutathione biosynthesis, glutamate => glutathione (M00118)
  Coenzyme A biosynthesis, pantothenate => CoA (M00120)
  Heme biosynthesis, plants and bacteria, glutamate => heme (M00121)
  Cobalamin biosynthesis, cobyrinate a,c-diamide => cobalamin (M00122)
  Biotin biosynthesis, pimeloyl-ACP/CoA => biotin (M00123)
  Pyridoxal phosphate biosynthesis, erythrose-4P => pyridoxal-P (M00124)
  Lipoic acid biosynthesis, plants and bacteria, octanoyl-ACP => dihydrolipoyl-E2/H (M00881)
  Molybdenum cofactor biosynthesis, GTP => molybdenum cofactor (M00880)
  Ubiquinone biosynthesis, O2-independent, prokaryotes, chorismate (+ polyprenyl-PP) => ubiquinol (M00989)
